KBase model GCF_000495935.2: Inorganic Ion Transport and Metabolism
Organism: Elizabethkingia anophelis NUHP1
5 reactions and 8 genes.
The model file names no subsystems; reactions are grouped by the subsystem or pathway that their identifiers have in BiGG, VMH, KEGG or MetaCyc, so a group may be only a fragment of its pathway.

reaction | equation | compartment | EC | gene rule | PMID
Cadmium-translocating P-type ATPase | H2O [cytosol] + ATP [cytosol] + Cd2+ [cytosol] -> ADP [cytosol] + Phosphate [cytosol] + H+ [cytosol] + Cd2+ [extracellular space] | several | 3.6.3.3, 3.6.3.46, 3.A.3.-.- | BD94_RS12260 and BD94_RS13640 and BD94_RS02490 and BD94_RS05720 | -
iron (II) transport via ABC system | H2O [cytosol] + ATP [cytosol] + Fe2+ [extracellular space] -> ADP [cytosol] + Phosphate [cytosol] + H+ [cytosol] + Fe2+ [cytosol] | several | - | BD94_RS00075 | -
K(+)-importing ATPase | H2O [cytosol] + ATP [cytosol] + K+ [extracellular space] -> ADP [cytosol] + Phosphate [cytosol] + H+ [cytosol] + K+ [cytosol] | several | 3.6.3.10, 3.6.3.12, 7.2.2.d | BD94_RS05690 or BD94_RS05695 or BD94_RS05685 | -
ATP phosphohydrolase (ferric-ion-transporting) | H2O [cytosol] + ATP [cytosol] + fe3 [extracellular space] -> ADP [cytosol] + Phosphate [cytosol] + H+ [cytosol] + fe3 [cytosol] | several | 3.6.3.30, 7.2.2.e | - | -
Mercury (Hg+2) ABC transporter | H2O [cytosol] + ATP [cytosol] + Hg2+ [cytosol] -> ADP [cytosol] + Phosphate [cytosol] + H+ [cytosol] + Hg2+ [extracellular space] | several | - | BD94_RS12260 and BD94_RS13640 and BD94_RS02490 and BD94_RS05720 | -

Genes: BD94_RS12260, BD94_RS13640, BD94_RS02490, BD94_RS05720, BD94_RS00075, BD94_RS05690, BD94_RS05695, BD94_RS05685